Organism: Saccharomyces cerevisiae
Category: Metabolite Pathway / Metabolic

Summary:
The biosynthesis of cardiolipin (CL) begins in the endoplasmic reticulum. Glycerone phosphate interacts with an NADPH resulting in the release of NADP and glycerol 3-phosphate. Glycerol 3-phosphate reacts with glycerol-3-phosphate O-acyltransferase resulting in the release of 1-acyl-sn-glycerol 3-phosphate (lysophosphatidic acid or LysoPA). The resulting compound reacts with an acyl-CoA via lysophosphatidate acyltransferase, resulting in the release of a phosphatidic acid (PA or 1,2-diacyl-sn-glycerol 3-phosphate). Phosphatidic acid is transported to the mitochondrial outer membrane. Once in, it gets transported into the mitochondrial inner membrane. The phosphatidic acid reacts with cytidine triphosphate through a phosphatidate cytidyltransferase resulting in the release of a CDP-diacylglycerol (CDP-DG). The resulting compound reacts with a glycerol 3-phosphate through a CDP-diacylglycerol-glycerol-3-phosphate 3-phosphatidyltransferase resulting in the release of cytidine monophosphate and phosphatidylglycerophosphate (PGP). PGP reacts with phosphatidylglycerophosphatase GEP4 resulting in the release of phosphatidylglycerol (PG). PG reacts with a CDP-DG through a cardiolipin synthase resulting in the release of CL and cytidine monophosphate. Cardiolipin remodelling begins with the removal of an acyl chain to form 1-monolysocardiolipin (1-MLCL) via the lipase Cld1p. This is followed by the enzyme Taz1p transferring an acyl chain from a phospholipid (e.g. phosphatidylcholine) to reform cardiolipin.

Steps:
1. Hydrogen Ion + Glycerone phosphate + NADPH => NADP + Glycerol 3-phosphate
2. (2E)-Hexadecenoyl-CoA + Glycerol 3-phosphate => Coenzyme A + 1-palmitoylglycerol 3-phosphate; enzyme: Glycerol-3-phosphate O-acyltransferase (GPT2, SCT1)
3. Palmityl-CoA + 1-palmitoylglycerol 3-phosphate => Coenzyme A + PA(14:1(9Z)/14:1(11Z)); enzyme: oleoyl-CoA: lysophosphatidate acyltransferase (LOA1, ALE1, TGL4, SLC1, TGL5)
4. Transport: PA(14:1(9Z)/14:1(11Z)) [Endoplasmic Reticulum] => PA(14:1(9Z)/14:1(11Z)) [Mitochondrial Outer Membrane]; transporter: ERMES COMPLEX (MMM1, MDM12, MDM10, MDM34)
5. Transport: PA(14:1(9Z)/14:1(11Z)) [Mitochondrial Outer Membrane] => PA(14:1(9Z)/14:1(11Z)) [Inner Membrane]; transporter: Ups1/Mdm35p heterodimer (UPS1, MDM35)
6. Cytidine triphosphate + Hydrogen Ion + PA(14:1(9Z)/14:1(11Z)) => CDP-DG(14:1(9Z)/14:1(11Z)) + Pyrophosphate; enzyme: Phosphatidate cytidylyltransferase (CDS1, TAM41); EC 2.7.7.41
7. CDP-DG(14:1(9Z)/14:1(11Z)) + Glycerol 3-phosphate => Cytidine monophosphate + PGP(16:0/16:0) + Hydrogen Ion; enzyme: CDP-diacylglycerol--glycerol-3-phosphate 3-phosphatidyltransferase (PGS1); EC 2.7.8.5
8. Water + PGP(16:0/16:0) => PG(16:0/16:0) + Phosphate; enzyme: Phosphatidylglycerophosphatase GEP4, mitochondrial (GEP4); EC 3.1.3.27
9. PG(16:0/16:0) + CDP-DG(14:1(11Z)/26:1(11Z)) => Cytidine monophosphate + Hydrogen Ion + CL(14:1(9Z)/14:1(11Z)/14:1(11Z)/26:1(11Z)); enzyme: Cardiolipin synthase (CMP-forming) (CRD1); EC 2.7.8.41
10. CL(14:1(9Z)/14:1(11Z)/14:1(11Z)/26:1(11Z)) => CL(14:1(9Z)/14:1(11Z)/14:1(11Z)/26:1(11Z)) (the change is not specified)
11. CL(14:1(9Z)/14:1(11Z)/14:1(11Z)/26:1(11Z)) => 1-MLCL(0:0/16:0/16:0/16:0); enzyme: lipase Cldp1 (CENPK1137D_3078)
12. 1-MLCL(0:0/16:0/16:0/16:0) => 2-MLCL(16:0/16:0/16:0/0:0)
13. 2-MLCL(16:0/16:0/16:0/0:0) => 2-MLCL(16:0/16:0/16:0/0:0) (the change is not specified)
14. 2-MLCL(16:0/16:0/16:0/0:0) => CL(14:1(9Z)/14:1(11Z)/14:1(11Z)/26:1(11Z)); enzyme: transacylase Taz1p (CENPK1137D_1833)

Proteins:
Glycerol-3-phosphate O-acyltransferase 2 (GPT2, P36148); Glycerol-3-phosphate O-acyltransferase 1 (SCT1, P32784); acyl-CoA:lyso-phospholipid acyltransferase (ALE1, Q08548); Probable 1-acyl-sn-glycerol-3-phosphate acyltransferase (SLC1, P33333); Lipase 4 (TGL4, P36165); Lysophosphatidic acid:oleoyl-CoA acyltransferase 1 (LOA1, Q06508); Lipase 5 (TGL5, Q12043); CDP-diacylglycerol--glycerol-3-phosphate 3-phosphatidyltransferase (PGS1, P25578); Phosphatidate cytidylyltransferase, mitochondrial (TAM41, P53230); Phosphatidylglycerophosphatase GEP4, mitochondrial (GEP4, P38812); Protein UPS1, mitochondrial (UPS1, Q05776); Mitochondrial distribution and morphology protein 34 (MDM34, P53083); Phosphatidate cytidylyltransferase (CDS1, P38221); Mitochondrial distribution and morphology protein 35 (MDM35, O60200); Maintenance of mitochondrial morphology protein 1 (MMM1, P41800); Mitochondrial distribution and morphology protein 10 (MDM10, P18409); Mitochondrial distribution and morphology protein 12 (MDM12, Q92328); Cardiolipin synthase (CMP-forming) (CRD1, Q07560); lipase Cldp1 (CENPK1137D_3078, N1P9W4); transacylase Taz1p (CENPK1137D_1833, N1NWI7)

Metabolites:
(2E)-Hexadecenoyl-CoA; 1-MLCL(0:0/16:0/16:0/16:0); 1-palmitoylglycerol 3-phosphate; 2-MLCL(16:0/16:0/16:0/0:0); CDP-DG(14:1(11Z)/26:1(11Z)); CDP-DG(14:1(9Z)/14:1(11Z)); CL(14:1(9Z)/14:1(11Z)/14:1(11Z)/26:1(11Z)); Coenzyme A; Cytidine monophosphate; Cytidine triphosphate; Glycerol 3-phosphate; Glycerone phosphate; Hydrogen Ion; NADP; NADPH; PA(14:1(9Z)/14:1(11Z)); PG(16:0/16:0); PGP(16:0/16:0); Palmityl-CoA; Phosphate; Pyrophosphate; Water

References:
PMID 8196651, PMID 7961476, PMID 15210723, PMID 7476212, PMID 8789261, PMID 9169874, PMID 11544256, PMID 8196765, PMID 24374639, PMID 7608137, PMID 1332308, PMID 8972579, PMID 8203164

Pathway: Cardiolipin Biosynthesis CL(14:1(9Z)/14:1(11Z)/14:1(11Z)/26:1(11Z)) (SMP0009498, PW010356)